A KEGG organism pathway
Organism: Erythrobacter litoralis HTCC2594 (Prokaryotes > Bacteria > Alphaproteobacteria > Erythrobacter)
Derived from the reference map by orthology, which does not show that the pathway is active here.

[Reaction sequence 1]
1. Phosphoenolpyruvate + CO2 => Oxaloacetate. Orthophosphate + Oxaloacetate <=> H2O + Phosphoenolpyruvate + CO2 (R00345, EC 4.1.1.31). Catalysed by phosphoenolpyruvate carboxylase: ELI_00525.
2. Oxaloacetate => (S)-Malate. (S)-Malate + NAD+ <=> Oxaloacetate + NADH + H+ (R00342, EC 1.1.1.37). Catalysed by malate dehydrogenase: ELI_07980.

[Reaction sequence 2]
1. (S)-Malate <=> Pyruvate + CO2. (S)-Malate + NADP+ <=> Pyruvate + CO2 + NADPH + H+ (R00216, EC 1.1.1.40). Catalysed by malate dehydrogenase (oxaloacetate-decarboxylating)(NADP+): ELI_14205.
2. Pyruvate => Phosphoenolpyruvate. ATP + Pyruvate + Orthophosphate <=> AMP + Phosphoenolpyruvate + Diphosphate (R00206, EC 2.7.9.1). Catalysed by pyruvate, orthophosphate dikinase: ELI_05870.

[Reaction sequence 3 (genes listed for only part of it)]
1. CO2 + D-Ribulose 1,5-bisphosphate => 3-Phospho-D-glycerate. Reaction R00024. No gene is listed for this step.
2. 3-Phospho-D-glycerate => 3-Phospho-D-glyceroyl phosphate. ATP + 3-Phospho-D-glycerate <=> ADP + 3-Phospho-D-glyceroyl phosphate (R01512, EC 2.7.2.3). Catalysed by phosphoglycerate kinase: ELI_05215.
3. 3-Phospho-D-glyceroyl phosphate => D-Glyceraldehyde 3-phosphate. D-Glyceraldehyde 3-phosphate + Orthophosphate + NAD+ <=> 3-Phospho-D-glyceroyl phosphate + NADH + H+ (R01061, EC 1.2.1.12). Catalysed by glyceraldehyde 3-phosphate dehydrogenase (phosphorylating): ELI_05210.
4. D-Glyceraldehyde 3-phosphate <=> Glycerone phosphate (R01015, EC 5.3.1.1). Catalysed by triosephosphate isomerase (TIM): ELI_06470.
5. D-Glyceraldehyde 3-phosphate + Glycerone phosphate => D-Fructose 1,6-bisphosphate. D-Fructose 1,6-bisphosphate <=> Glycerone phosphate + D-Glyceraldehyde 3-phosphate (R01068, EC 4.1.2.13). Catalysed by fructose-bisphosphate aldolase, class I: ELI_05235.
6. D-Fructose 1,6-bisphosphate => D-Fructose 6-phosphate. D-Fructose 1,6-bisphosphate + H2O <=> D-Fructose 6-phosphate + Orthophosphate (R00762, EC 3.1.3.11). Catalysed by fructose-1,6-bisphosphatase II / sedoheptulose-1,7-bisphosphatase: ELI_13785.
7. D-Fructose 6-phosphate + D-Glyceraldehyde 3-phosphate <=> D-Erythrose 4-phosphate + D-Xylulose 5-phosphate (R01067, EC 2.2.1.1). Catalysed by transketolase: ELI_05205.
8. D-Erythrose 4-phosphate + Glycerone phosphate => Sedoheptulose 1,7-bisphosphate. Sedoheptulose 1,7-bisphosphate <=> Glycerone phosphate + D-Erythrose 4-phosphate (R01829, EC 4.1.2.13). Catalysed by fructose-bisphosphate aldolase, class I: ELI_05235.
9. From the product of step 7: D-Erythrose 4-phosphate + D-Fructose 6-phosphate => Sedoheptulose 7-phosphate + D-Glyceraldehyde 3-phosphate. Sedoheptulose 7-phosphate + D-Glyceraldehyde 3-phosphate <=> D-Erythrose 4-phosphate + D-Fructose 6-phosphate (R08575, EC 2.2.1.2). Catalysed by transaldolase: ELI_08705.
10. From the product of step 8: Sedoheptulose 1,7-bisphosphate => Sedoheptulose 7-phosphate. Sedoheptulose 1,7-bisphosphate + H2O <=> Sedoheptulose 7-phosphate + Orthophosphate (R01845, EC 3.1.3.11, 3.1.3.37). Catalysed by fructose-1,6-bisphosphatase II / sedoheptulose-1,7-bisphosphatase: ELI_13785.
11. Sedoheptulose 7-phosphate + D-Glyceraldehyde 3-phosphate <=> D-Ribose 5-phosphate + D-Xylulose 5-phosphate (R01641, EC 2.2.1.1). Catalysed by transketolase: ELI_05205.
12. D-Ribose 5-phosphate <=> D-Ribulose 5-phosphate (R01056, EC 5.3.1.6). Catalysed by ribose 5-phosphate isomerase B: ELI_05655.
13. From the product of step 11: D-Xylulose 5-phosphate => D-Ribulose 5-phosphate. D-Ribulose 5-phosphate <=> D-Xylulose 5-phosphate (R01529, EC 5.1.3.1). Catalysed by ribulose-phosphate 3-epimerase: ELI_12550.
14. D-Ribulose 5-phosphate => D-Ribulose 1,5-bisphosphate. Reaction R01523. No gene is listed for this step.

[Further reactions]
- Oxaloacetate => Phosphoenolpyruvate. ATP + Oxaloacetate <=> ADP + Phosphoenolpyruvate + CO2 (R00341, EC 4.1.1.49). Catalysed by phosphoenolpyruvate carboxykinase (ATP): ELI_02140.

[Compounds on the reference map, across all species]
H2O; CO2; Pyruvate; Oxaloacetate; L-Alanine; L-Aspartate; Phosphoenolpyruvate; D-Fructose 6-phosphate; Glycerone phosphate; D-Ribose 5-phosphate; D-Glyceraldehyde 3-phosphate; (S)-Malate; 3-Phospho-D-glycerate; D-Ribulose 5-phosphate; D-Xylulose 5-phosphate; 3-Phospho-D-glyceroyl phosphate; D-Erythrose 4-phosphate; D-Fructose 1,6-bisphosphate; Sedoheptulose 1,7-bisphosphate; D-Ribulose 1,5-bisphosphate; Sedoheptulose 7-phosphate

The pathway described above: Carbon fixation in photosynthetic organisms - Erythrobacter litoralis HTCC2594
KEGG pathway eli00710
Class: Metabolism > Energy metabolism

[Modules complete in this genome]
- CAM (Crassulacean acid metabolism), dark (M00168)
- CAM (Crassulacean acid metabolism), light (M00169)

[Related pathways]
- Glycolysis / Gluconeogenesis; Phenylalanine, tyrosine and tryptophan biosynthesis; Glyoxylate and dicarboxylate metabolism; Other carbon fixation pathways
